De Novo Triacylglycerol Biosynthesis TG(22:0/8:0/a-17:0) (SMP0036319, PW037221)

Organism: Homo sapiens
Category: Metabolic

Description
A triglyceride (TG, triacylglycerol, TAG, or triacylglyceride) is an ester derived from glycerol and three fatty acids. Triglycerides are the main constituents of body fat in humans and other animals, as well as vegetable fat. They are also present in the blood to enable the bidirectional transference of adipose fat and blood glucose from the liver, and are a major component of human skin oils. (Wikipedia) De novo biosynthesis of triglycerides is also known as the phosphatidic acid pathway, and it is mainly associated with the liver and adipose tissue. All membrane-localized enzymes are coloured dark green in the image. First, dihydroxyacetone phosphate (or glycerone phosphate) from glycolysis is used by the cytosolic enzyme glycerol-3-phosphate dehydrogenase [NAD(+)] to synthesize sn-glycerol 3-phosphate. Second, the mitochondrial outer membrane enzyme glycerol-3-phosphate acyltransferase esterifies an acyl-group to the sn-1 position of sn-glycerol 3-phosphate to form 1-acyl-sn-glycerol 3-phosphate (lysophosphatidic acid or LPA). The next three steps are localized to the endoplasmic reticulum membrane. The enzyme 1-acyl-sn-glycerol-3-phosphate acyltransferase converts LPA into phosphatidic acid (1,2-diacyl-sn-glycerol 3-phosphate) by esterifying an acyl-group to the sn-2 position of the glycerol backbone. Next, magnesium-dependent phosphatidate phosphatase catalyzes the conversion of phosphatidic acid into diacylglycerol. Last, the enzyme diacylglycerol O-acyltransferase synthesizes triacylglycerol from diacylglycerol and a fatty acyl-CoA.

Proteins
Glycerol-3-phosphate acyltransferase 1, mitochondrial (GPAM, Q9HCL2); Glycerol-3-phosphate dehydrogenase [NAD(+)], cytoplasmic (GPD1, P21695); 1-acyl-sn-glycerol-3-phosphate acyltransferase alpha (AGPAT1, Q99943); Diacylglycerol O-acyltransferase 1 (DGAT1, O75907); Phosphatidate phosphatase LPIN1 (LPIN1, Q14693)

Metabolites
Anteisoheptadecanoyl-CoA; Coenzyme A; DG(22:0/8:0/0:0); Dihydroxyacetone phosphate; Docosanoyl-CoA; Glycerol 3-phosphate; Hydrogen Ion; LPA(22:0/0:0); NAD; NADH; Octanoyl-CoA; PA(22:0/8:0); Phosphate; TG(22:0/8:0/a-17:0); Water

Reactions
1. NADH + Dihydroxyacetone phosphate + Hydrogen Ion => NAD + Glycerol 3-phosphate; catalyst: Glycerol-3-phosphate dehydrogenase [NAD(+)], cytoplasmic (GPD1)
2. Docosanoyl-CoA + Glycerol 3-phosphate => Coenzyme A + LPA(22:0/0:0); catalyst: Glycerol-3-phosphate acyltransferase 1, mitochondrial (GPAM)
3. Octanoyl-CoA + LPA(22:0/0:0) => Coenzyme A + PA(22:0/8:0); catalyst: 1-acyl-sn-glycerol-3-phosphate acyltransferase alpha (AGPAT1)
4. Water + PA(22:0/8:0) => DG(22:0/8:0/0:0) + Phosphate; catalyst: Phosphatidate phosphatase LPIN1 (LPIN1)
5. Anteisoheptadecanoyl-CoA + DG(22:0/8:0/0:0) => Coenzyme A + TG(22:0/8:0/a-17:0); catalyst: Diacylglycerol O-acyltransferase 1 (DGAT1)

Linked pathways
Glycolysis via Dihydroxyacetone phosphate

References
PMID 18238778, PMID 21873652, PMID 16214399, PMID 8944226, PMID 24549054, PMID 7772607, PMID 14702039, PMID 17974005